A KEGG organism pathway
Organism: Stenotrophomonas maltophilia JV3 (Prokaryotes > Bacteria > other Gammaproteobacteria > Stenotrophomonas)
Projected from a reference pathway through KEGG orthologs, so not all of it need apply to this organism.

Interactions and regulation (reference wiring, genes placed by orthology)
  UDPMurNAc(oyl-L-Ala-D-gamma-Glu-L-Lys-D-Ala-D-Ala) inhibits BurJV3_3171 [ampR].
  BurJV3_3171 [ampR] represses expression of BurJV3_3098 [ampC].
  BurJV3_3098 [ampC] inhibits beta-Lactam antibiotics.
  beta-Lactam antibiotics indirectly activates BurJV3_0324 [ampG].
  BurJV3_0324 [ampG] indirectly activates BurJV3_2998 [nagZ].
  BurJV3_2998 [nagZ] indirectly inhibits BurJV3_3171 [ampR].

Genes
  BurJV3_0324: major facilitator superfamily MFS_1 [K08218]
  BurJV3_2998: Beta-hexosaminidase [K01207; EC 3.2.1.52]
  BurJV3_3171: transcriptional regulator, LysR family [K17850]
  BurJV3_3098: beta-lactamase [K01467; EC 3.5.2.6]

This pathway is beta-Lactam resistance - Stenotrophomonas maltophilia JV3.
KEGG pathway buj01501
Class: Human Diseases > Drug resistance: antimicrobial

Modules complete in this genome
  beta-Lactam resistance, Bla system (M00627)
  Multidrug resistance, efflux pump AdeABC (M00649)
